# Phosphatidylcholine Biosynthesis PC(14:1(11Z)/20:0) (SMP0002643, PW002913)

Organism: Saccharomyces cerevisiae
Category: Metabolite Pathway / Metabolic

## Description
Phosphatidyl ethanolamine reacts with S-adenosylmethionine through a phosphatdylethanolamine N-methyltransferase resulting in the release of hydrogen ion and S-adenosylhomocysteine an a PE-NMe. The PE-NMe reacts with S'-adenosylmethionine through a phosphotidyl-N-methylethanolamine N-methyltransferase resulting in the release of hydrogen ion, s-adenosylhomocysteine and PE-NMe2. The PE-NMe2 reacts with s-adenosylmethionine through a phosphotidyl-N-methylethanolamine N-methyltransferase resuilting in the release of hydrogen ion, s-adenosylhomocysteine and PC

## Steps
1. PE(14:1(11Z)/20:0) + S-Adenosylmethionine => S-Adenosylhomocysteine + PE-NMe(14:1(11Z)/20:0) + Hydrogen Ion; enzyme: Phosphatidylethanolamine N-methyltransferase (CHO2); EC 2.1.1.17
2. PE-NMe(14:1(11Z)/20:0) + S-Adenosylmethionine => S-Adenosylhomocysteine + Hydrogen Ion + PE-NMe2(14:1(11Z)/20:0); enzyme: Phosphatidyl-N-methylethanolamine N-methyltransferase (OPI3); EC 2.1.1.17,2.1.1.71
3. PE-NMe2(14:1(11Z)/20:0) + S-Adenosylmethionine => S-Adenosylhomocysteine + PC(14:1(11Z)/20:0) + Hydrogen Ion; enzyme: Phosphatidyl-N-methylethanolamine N-methyltransferase (OPI3)

## Proteins
Phosphatidyl-N-methylethanolamine N-methyltransferase (OPI3, P05375); Phosphatidylethanolamine N-methyltransferase (CHO2, P05374)

## Metabolites
Hydrogen Ion; PC(14:1(11Z)/20:0); PE(14:1(11Z)/20:0); PE-NMe(14:1(11Z)/20:0); PE-NMe2(14:1(11Z)/20:0); S-Adenosylhomocysteine; S-Adenosylmethionine

## References
PMID 20656373, PMID 11115895, PMID 16246068, PMID 8585325, PMID 2445736, PMID 9169869, PMID 8840504, PMID 8641269